One subsystem of Path2Models BMID000000142834, a genome-scale metabolic model of Sulfolobus solfataricus (strain 98/2): 13 reactions and 15 genes.
The model assigns no subsystems; reactions are grouped by the KEGG pathway of their KEGG reaction, so a group may be only a fragment of its pathway. Arrows are two-way because the pipeline did not curate directions.

1. ATP:L-aspartate 4-phosphotransferase, EC 2.7.2.4
   ATP + L-aspartate(1-) ⇌ 4-phosphonato-L-aspartic acid(2-) + ADP  (intracellular)
   Genes: Ssol_1862

2. L-Aspartate-4-semialdehyde:NADP+ oxidoreductase (phosphorylating), EC 1.2.1.11
   H(+) + 4-phosphonato-L-aspartic acid(2-) + NADPH ⇌ L-aspartate 4-semialdehyde + NADP(+) + phosphate  (intracellular)
   Genes: Ssol_1861

3. L-Homoserine:NAD+ oxidoreductase, EC 1.1.1.3
   H(+) + NADH(2-) + L-aspartate 4-semialdehyde ⇌ L-homoserine zwitterion + NAD(+)  (intracellular)
   Genes: Ssol_1716

4. L-homoserine:NADP+ oxidoreductase, EC 1.1.1.3
   H(+) + L-aspartate 4-semialdehyde + NADPH ⇌ L-homoserine zwitterion + NADP(+)  (intracellular)
   Genes: Ssol_1716

5. LysW-gamma-L-alpha-aminoadipate 6-semialdehyde:NADP+ 6-oxidoreductase (phosphorylating), EC 1.2.1.-
   H(+) + LysW-gamma-L-alpha-aminoadipyl 6-phosphate + NADPH ⇌ 2 H(+) + LysW-gamma-L-alpha-aminoadipate 6-semialdehyde + NADP(+) + phosphate  (intracellular)
   Genes: Ssol_1133

6. LysW-gamma-L-lysine:2-oxoglutarate 6-aminotransferase, EC 2.6.1.-
   H(+) + LysW-gamma-L-lysine + 2-oxoglutarate ⇌ LysW-gamma-L-alpha-aminoadipate 6-semialdehyde + L-glutamate  (intracellular)
   Genes: Ssol_1138

7. L-2-aminoadipate:2-oxoglutarate aminotransferase, EC 2.6.1.39
   2-oxoglutarate + L-2-aminoadipate ⇌ 2-oxoadipate(2-) + L-glutamate  (intracellular)
   Genes: Ssol_1080

8. L-aspartate-4-semialdehyde hydro-lyase [adding pyruvate and cyclizing; (2S,4S)-4-hydroxy-2,3,4,5-tetrahydrodipicolinate-forming], EC 4.3.3.-, 4.3.3.7
   pyruvate + L-aspartate 4-semialdehyde ⇌ H(+) + H2O + (4S)-4-hydroxy-2,3,4,5-tetrahydro-(2S)-dipicolinate  (intracellular)
   Genes: Ssol_0090 or Ssol_0813

9. LysW-gamma-L-lysine carboxypeptidase
   H(+) + LysW-gamma-L-lysine + H2O ⇌ alpha-Aminoadipate carrier protein LysW + L-lysinium(1+)  (intracellular)
   Genes: Ssol_1139

10. LysW:L-2-aminoadipate ligase (ADP-forming), EC 6.3.2.-
   alpha-Aminoadipate carrier protein LysW + L-2-aminoadipate + ATP ⇌ LysW-gamma-L-alpha-aminoadipate + ADP + phosphate  (intracellular)
   Genes: Ssol_1137 or Ssol_1704

11. ATP:LysW-gamma-L-alpha-aminoadipate 6-phosphotransferase, EC 2.7.2.-
   H(+) + LysW-gamma-L-alpha-aminoadipate + ATP ⇌ LysW-gamma-L-alpha-aminoadipyl 6-phosphate + ADP  (intracellular)
   Genes: Ssol_1134

12. N-Succinyl-LL-2,6-diaminoheptanedioate amidohydrolase, EC 3.5.1.18
   succinate(2-) + (2S,6S)-2,6-diaminopimelic acid dizwitterion ⇌ N-(3-carboxylatopropionyl)-LL-2,6-diaminopimelate(2-) + H2O  (intracellular)
   Genes: Ssol_1982 or Ssol_2374

13. 2-Hydroxybutane-1,2,4-tricarboxylate hydro-lyase, EC 4.2.1.114, 4.2.1.36, 4.2.1.79
   H2O + but-1-ene-1,2,4-tricarboxylate ⇌ (2R)-homocitrate  (intracellular)
   Genes: Ssol_2068

Subsystem: Lysine biosynthesis